The Consensus Genome-Scale Metabolic Model of Yeast (hongzhonglu/digital_cell_course): Fatty acid ester pathway
Organism: Saccharomyces cerevisiae S288C
18 reactions and 20 genes.

1. alcohol acyltransferase (hexanoyl-CoA), EC 2.3.1.84
   ethanol + hexanoyl-CoA ⇌ CoA + ethyl hexanoate  (mitochondrion)
   Genes: EHT1 [YBR177C] or EEB1 [YPL095C]
   Note: added for FA ester pathways (PR #190)

2. alcohol acyltransferase (octanoyl-CoA), EC 2.3.1.84
   ethanol + octanoyl-CoA ⇌ CoA + ethyl octanoate  (mitochondrion)
   Genes: EHT1 [YBR177C] or EEB1 [YPL095C]
   Note: added for FA ester pathways (PR #190)

3. alcohol acyltransferase (butyryl-CoA), EC 2.3.1.84
   ethanol + butanoyl-CoA ⇌ CoA + ethyl butanoate  (mitochondrion)
   Genes: EHT1 [YBR177C] or EEB1 [YPL095C]
   Note: added for FA ester pathways (PR #190)

4. alcohol acyltransferase (decanoyl-CoA), EC 2.3.1.84
   ethanol + decanoyl-CoA ⇌ CoA + ethyl decanoate  (mitochondrion)
   Genes: EHT1 [YBR177C] or EEB1 [YPL095C]
   Note: added for FA ester pathways (PR #190)

5. pyruvate decarboxylase (aldedyde-forming), EC 4.1.1.1
   2-oxobutanoate + H+ → CO2 + propanal  (cytoplasm)
   Genes: PDC6 [YGR087C] or PDC1 [YLR044C] or PDC5 [YLR134W]
   Note: added for FA ester pathways (PR #190)

6. aldehyde dehydrogenase (1-propanol, NAD), EC 1.1.1.-, 1.1.1.1, 1.1.1.284
   H+ + NADH + propanal → NAD + propanol  (cytoplasm)
   Genes: ADH5 [YBR145W] or SFA1 [YDL168W] or ADH1 [YOL086C]
   Note: added for FA ester pathways (PR #190)

7. aldehyde dehydrogenase (1-propanol, NADP), EC 1.1.1.-, 1.1.1.2
   H+ + NADPH + propanal → NADP(+) + propanol  (cytoplasm)
   Genes: ADH7 [YCR105W] or YPR1 [YDR368W] or ADH6 [YMR318C]
   Note: added for FA ester pathways (PR #190)

8. aldehyde dehydrogenase, EC 1.2.1.5
   H2O + NAD + propanal ⇌ H+ + NADH + propionate  (cytoplasm)
   Genes: ALD2 [YMR170C] or ALD3 [YMR169C] or ALD4 [YOR374W]
   Note: added for FA ester pathways (PR #190)

9. 2-oxo acid decarboxylase, EC 4.1.1.1
   4-methylthio-2-oxobutanoate + H+ ⇌ CO2 + methional  (cytoplasm)
   Genes: ARO9 [YHR137W]
   Note: added for FA ester pathways (PR #190)

10. aldehyde dehydrogenase (methionol, NAD), EC 1.1.1.-, 1.1.1.1, 1.1.1.284
   H+ + NADH + methional → NAD + methionol  (cytoplasm)
   Genes: ADH5 [YBR145W] or SFA1 [YDL168W] or ADH1 [YOL086C]
   Note: added for FA ester pathways (PR #190)

11. aldehyde dehydrogenase (methionol, NADP), EC 1.1.1.-, 1.1.1.2
   H+ + NADPH + methional → NADP(+) + methionol  (cytoplasm)
   Genes: ADH7 [YCR105W] or YPR1 [YDR368W] or ADH6 [YMR318C]
   Note: added for FA ester pathways (PR #190)

12. pyruvate decarboxylase (hydroxy-phenyl), EC 4.1.1.1
   3-(4-hydroxyphenyl)pyruvate + H+ → CO2 + (4-hydroxyphenyl)acetaldehyde  (cytoplasm)
   Genes: PDC6 [YGR087C] or PDC1 [YLR044C] or PDC5 [YLR134W]
   Note: added for FA ester pathways (PR #190)

13. aldehyde dehydrogenase (tyrosol, NAD), EC 1.1.1.-, 1.1.1.1, 1.1.1.284
   H+ + NADH + (4-hydroxyphenyl)acetaldehyde → NAD + tyrosol  (cytoplasm)
   Genes: ADH5 [YBR145W] or SFA1 [YDL168W] or ADH1 [YOL086C]
   Note: added for FA ester pathways (PR #190)

14. aldehyde dehydrogenase (tyrosol, NADP), EC 1.1.1.-, 1.1.1.2
   H+ + NADPH + (4-hydroxyphenyl)acetaldehyde → NADP(+) + tyrosol  (cytoplasm)
   Genes: ADH7 [YCR105W] or YPR1 [YDR368W] or ADH6 [YMR318C]
   Note: added for FA ester pathways (PR #190)

15. short-chain-fatty-acid-CoA ligase (propionate), EC 6.2.1.3
   ATP + CoA + propionate ⇌ AMP + diphosphate + propionyl-CoA  (peroxisome)
   Genes: FAA1 [YOR317W] or FAA2 [YER015W] or FAA3 [YIL009W] or FAA4 [YMR246W]
   Note: added for FA ester pathways (PR #190)

16. alcohol acyltransferase (propionyl-CoA), EC 2.3.1.84
   ethanol + propionyl-CoA ⇌ CoA + ethyl propionate  (mitochondrion)
   Genes: EHT1 [YBR177C] or EEB1 [YPL095C]
   Note: added for FA ester pathways (PR #190)

17. isobutyraldehyde dehydrogenase, c, EC 1.2.1.3
   H2O + isobutyraldehyde + NAD ⇌ 2 H+ + NADH + isobutyrate  (cytoplasm)
   Genes: ALD4 [YOR374W] or ALD6 [YPL061W]
   Note: Volatile esters and polyphosphate curation (PR #337)

18. 2-methylbutanal dehydrogenase, c, EC 1.2.1.3
   2-methylbutanal + H2O + NAD ⇌ 2 H+ + NADH + 2-methylbutyrate  (cytoplasm)
   Genes: ALD4 [YOR374W] or ALD6 [YPL061W]
   Note: Volatile esters and polyphosphate curation (PR #337)

Genes: EHT1, EEB1, PDC6, PDC1, PDC5, ADH5, SFA1, ADH1, ADH7, YPR1, ADH6, ARO9, ALD2, ALD3, ALD4, FAA1, FAA2, FAA3, FAA4, ALD6